NAD Metabolism in an organism or community that the file does not name
Subsystem of model_Formicicum_BIT2 (pg42876/Formicicum_project), a genome-scale metabolic model of an organism or community that the file does not name. It holds 5 reactions and 4 genes.
The model file names no subsystems; reactions are grouped by the subsystem or pathway that their identifiers have in BiGG, VMH, KEGG or MetaCyc, so a group may be only a fragment of its pathway.

reaction | equation | compartment | EC | gene rule | PMID
NADS2: atp_c + dnad_c + gln__L_c + h2o_c → amp_c + glu__L_c + h_c + nad_c + ppi_c | ATP + Deamino-NAD+ + H2O + L-Glutamine => AMP + Diphosphate + H+ + NAD+ + L-Glutamate | cytosol | 6.3.5.1 | EKF87030 | -
NMNHYD: h2o_c + nmn_c → pi_c + rnam_c | H2O + NMN => N Ribosylnicotinamide + Phosphate | cytosol | 3.1.3.5 | EKF86143 or EKF86948 | -
PNP: pi_c + rnam_c ⇌ h_c + ncam_c + r1p_c | N Ribosylnicotinamide + Phosphate <=> H+ + Nicotinamide + Alpha-D-Ribose 1-phosphate | cytosol | 2.4.2.1 | EKF85435 | -
NT5C: h2o_c + nicrnt_c → pi_c + nicrns_c | Nicotinate D-ribonucleotide + H2O => Nicotinate D-ribonucleoside + Phosphate | cytosol | 3.1.3.5 | EKF86948 | -
NICRNS: atp_c + nicrns_c → adp_c + h_c + nicrnt_c | Nicotinate D-ribonucleoside + ATP => H+ + Nicotinate D-ribonucleotide + ADP | cytosol | 2.7.1.173 | EKF86143 | -